Model Exported from COBRA Toolbox (emilpaulitz/PCM): glycerolipid metabolism
Organism: Arabidopsis thaliana
5 reactions and 8 genes.

1. glycerol:NAD+ oxidoreductase (R01036), EC 1.1.1.21, 1.1.1.72
   Nicotinamide adenine dinucleotide + Glycerol → Nicotinamide adenine dinucleotide - reduced + H+, proton + D-Glyceraldehyde  (chloroplast)
   Genes: GRMZM2G059314_T07.CDS or GRMZM2G059314_T01.CDS or GRMZM2G059314_T05.CDS or GRMZM2G059314_T02.CDS
   Note: Evidence and GPR from Uniprot or BRENDA

2. UDP-sulfoquinovose synthase (SQD1), EC 3.13.1.1
   UDP-Glucose + H+, proton + Sulfite → H2O, water + UDP-6-sulfoquinovose  (chloroplast)
   Genes: T459_21371

3. D-glyceraldehyde:NAD+ oxidoreductase (R01752), EC 1.2.1.3
   H2O, water + Nicotinamide adenine dinucleotide + D-Glyceraldehyde → Nicotinamide adenine dinucleotide - reduced + 2 H+, proton + Glycerate  (chloroplast)
   Genes: ALDH3I1
   Note: Imported from aragem model, gpr from Uniprot

4. ATP:glycerol 3-phosphotransferase (R00847), EC 2.7.1.30
   Adenosine 5-triphosphate + Glycerol ⇌ Adenosine 5-diphosphate + H+, proton + sn-Glycerol 3-phosphate  (chloroplast)
   Genes: Potri.009G122300 or Potri.003G030900
   Note: Evidence and GPR from Uniprot or BRENDA

5. glycerol:NADP+ oxidoreductase (R01041), EC 1.1.1.2, 1.1.1.21, 1.1.1.372, 1.1.1.72
   Nicotinamide adenine dinucleotide phosphate + Glycerol → Nicotinamide adenine dinucleotide phosphate - reduced + H+, proton + D-Glyceraldehyde  (chloroplast)
   Genes: GRMZM2G059314_T07.CDS or GRMZM2G059314_T01.CDS or GRMZM2G059314_T05.CDS or GRMZM2G059314_T02.CDS
   Note: Evidence and GPR from Uniprot or BRENDA

Genes: T459_21371, ALDH3I1, GRMZM2G059314_T07.CDS, GRMZM2G059314_T01.CDS, GRMZM2G059314_T05.CDS, GRMZM2G059314_T02.CDS, Potri.009G122300, Potri.003G030900